Cardiolipin Biosynthesis CL(18:2(9Z,12Z)/18:0/18:2(9Z,12Z)/18:1(11Z)) (SMP0029314, PW030191)

Organism: Homo sapiens
Category: Metabolic

Summary
Cardiolipin (CL) is an important component of the inner mitochondrial membrane where it constitutes about 20% of the total lipid composition. It is essential for the optimal function of numerous enzymes that are involved in mitochondrial energy metabolism. (Wikipedia) Cardiolipin biosynthesis occurs mainly in the mitochondria, but there also exists an alternative synthesis route for CDP-diacylglycerol that takes place in the endoplasmic reticulum. This second route may supplement this pathway. All membrane-localized enzymes are coloured dark green in the image. First, dihydroxyacetone phosphate (or glycerone phosphate) from glycolysis is used by the cytosolic enzyme glycerol-3-phosphate dehydrogenase [NAD(+)] to synthesize sn-glycerol 3-phosphate. Second, the mitochondrial outer membrane enzyme glycerol-3-phosphate acyltransferase esterifies an acyl-group to the sn-1 position of sn-glycerol 3-phosphate to form 1-acyl-sn-glycerol 3-phosphate (lysophosphatidic acid or LPA). Third, the enzyme 1-acyl-sn-glycerol-3-phosphate acyltransferase converts LPA into phosphatidic acid (PA or 1,2-diacyl-sn-glycerol 3-phosphate) by esterifying an acyl-group to the sn-2 position of the glycerol backbone. PA is then transferred to the inner mitochondrial membrane to continue cardiolipin synthesis. Fourth, magnesium-dependent phosphatidate cytidylyltransferase catalyzes the conversion of PA into CDP-diacylglycerol. Fifth, CDP-diacylglycerol--glycerol-3-phosphate 3-phosphatidyltransferase synthesizes phosphatidylglycerophosphate (PGP). Sixth, phosphatidylglycerophosphatase and protein-tyrosine phosphatase dephosphorylates PGP to form phosphatidylglycerol (PG). Last, cardiolipin synthase catalyzes the synthesis of cardiolipin by transferring a phosphatidyl group from a second CDP-diacylglycerol to PG. It requires a divalent metal cation cofactor.

Proteins
Phosphatidate cytidylyltransferase 2 (CDS2, O95674); Cardiolipin synthase (CRLS1, Q9UJA2); CDP-diacylglycerol--glycerol-3-phosphate 3-phosphatidyltransferase, mitochondrial (PGS1, Q32NB8); Glycerol-3-phosphate acyltransferase 1, mitochondrial (GPAM, Q9HCL2); Glycerol-3-phosphate dehydrogenase [NAD(+)], cytoplasmic (GPD1, P21695); Phosphatidylglycerophosphatase and protein-tyrosine phosphatase 1 (PTPMT1, Q8WUK0); 1-acyl-sn-glycerol-3-phosphate acyltransferase epsilon (AGPAT5, Q9NUQ2)

Metabolites
CDP-DG(18:2(9Z,12Z)/18:0); CDP-DG(18:2(9Z,12Z)/18:1(11Z)); CL(18:2(9Z,12Z)/18:0/18:2(9Z,12Z)/18:1(11Z)); Coenzyme A; Cytidine monophosphate; Cytidine triphosphate; Dihydroxyacetone phosphate; Glycerol 3-phosphate; Hydrogen Ion; LPA(18:2(9Z,12Z)/0:0); Linoleoyl-CoA; NAD; NADH; PA(18:2(9Z,12Z)/18:0); PG(18:2(9Z,12Z)/18:0); PGP(18:2(9Z,12Z)/18:0); Phosphate; Pyrophosphate; Stearoyl-CoA; Water

Steps
1. NADH + Dihydroxyacetone phosphate + Hydrogen Ion => NAD + Glycerol 3-phosphate; catalyst: Glycerol-3-phosphate dehydrogenase [NAD(+)], cytoplasmic (GPD1)
2. Linoleoyl-CoA + Glycerol 3-phosphate => Coenzyme A + LPA(18:2(9Z,12Z)/0:0); catalyst: Glycerol-3-phosphate acyltransferase 1, mitochondrial (GPAM)
3. Stearoyl-CoA + LPA(18:2(9Z,12Z)/0:0) => Coenzyme A + PA(18:2(9Z,12Z)/18:0); catalyst: 1-acyl-sn-glycerol-3-phosphate acyltransferase epsilon (AGPAT5)
4. Cytidine triphosphate + PA(18:2(9Z,12Z)/18:0) => CDP-DG(18:2(9Z,12Z)/18:0) + Pyrophosphate; catalyst: Phosphatidate cytidylyltransferase 2 (CDS2); EC 2.7.7.41
5. CDP-DG(18:2(9Z,12Z)/18:0) + Glycerol 3-phosphate => Cytidine monophosphate + PGP(18:2(9Z,12Z)/18:0); catalyst: CDP-diacylglycerol--glycerol-3-phosphate 3-phosphatidyltransferase, mitochondrial (PGS1); EC 2.7.8.5
6. Water + PGP(18:2(9Z,12Z)/18:0) => PG(18:2(9Z,12Z)/18:0) + Phosphate; catalyst: Phosphatidylglycerophosphatase and protein-tyrosine phosphatase 1 (PTPMT1)
7. CDP-DG(18:2(9Z,12Z)/18:1(11Z)) + PG(18:2(9Z,12Z)/18:0) => Cytidine monophosphate + CL(18:2(9Z,12Z)/18:0/18:2(9Z,12Z)/18:1(11Z)); catalyst: Cardiolipin synthase (CRLS1)

Linked pathways
Glycolysis via Dihydroxyacetone phosphate

References
PMID 16678169, PMID 21173190, PMID 22409430, PMID 18238778, PMID 16460752, PMID 24549054, PMID 7772607, PMID 14702039, PMID 17974005